AGORA2 Pseudomonas aeruginosa PA14: Terpenoid backbone biosynthesis
Organism: Pseudomonas aeruginosa PA14
17 reactions and 14 genes.
Reactions are grouped by the subsystem they have in other AGORA2 strains.

1. 1-deoxy-D-xylulose 5-phosphate synthase, EC 4.1.3.37
   Glyceraldehyde 3-phosphate + H+ + Pyruvate => CO2 + 1-deoxy-D-xylulose 5-phosphate  (cytoplasm)
   Genes: 652611.13.4169.peg

2. 1-deoxy-D-xylulose reductoisomerase, reversible, EC 1.1.1.267
   1-deoxy-D-xylulose 5-phosphate + H+ + NADPH <=> 2-C-methyl-D-erythritol 4-phosphate + NADP+  (cytoplasm)
   Genes: CIA_RS24990 or WP_003109337.1

3. 2-C-methyl-D-erythritol 4-phosphate cytidylyltransferase, EC 2.7.7.60
   2-C-methyl-D-erythritol 4-phosphate + CTP + H+ => 4-(cytidine 5-diphospho)-2-C-methyl-D-erythritol + Diphosphate  (cytoplasm)
   Genes: WP_003138030.1 or CIA_RS24905

4. 4-(cytidine 5-diphospho)-2-C-methyl-D-erythritol kinase, EC 2.7.1.148
   4-(cytidine 5-diphospho)-2-C-methyl-D-erythritol + ATP => 2-phospho-4-(cytidine 5-diphospho)-2-C-methyl-D-erythritol + ADP + H+  (cytoplasm)
   Genes: CIA_RS06960

5. 2-C-methyl-D-erythritol 2,4-cyclodiphosphate synthase, EC 4.6.1.12
   2-phospho-4-(cytidine 5-diphospho)-2-C-methyl-D-erythritol => 2-C-methyl-D-erythritol 2,4-cyclodiphosphate + CMP  (cytoplasm)
   Genes: CIA_RS24875 or WP_003092346.1

6. 2C-methyl-D-erythritol 2,4 cyclodiphosphate dehydratase, EC 1.17.7.1
   2-C-methyl-D-erythritol 2,4-cyclodiphosphate + NADH => 1-hydroxy-2-methyl-2-(E)-butenyl 4-diphosphate + H2O + NAD+  (cytoplasm)
   Genes: CIA_RS25920

7. 1-hydroxy-2-methyl-2-(E)-butenyl 4-diphosphate reductase (dmpp), EC 1.17.1.2
   1-hydroxy-2-methyl-2-(E)-butenyl 4-diphosphate + H+ + NADH => Dimethylallyl diphosphate + H2O + NAD+  (cytoplasm)
   Genes: CIA_RS07550 or WP_003094724.1

8. Dimethylallyl-diphosphate:aspulvinone-E dimethylallyltransferase
   Aspulvinone E + 2 Dimethylallyl diphosphate <=> Aspulvinone H + 2 Diphosphate  (cytoplasm)
   Genes: CIA_RS32830

9. 4-hydroxy-3-methylbut-2-enyl diphosphate reductase (NADP), reversible, EC 1.17.1.2
   1-hydroxy-2-methyl-2-(E)-butenyl 4-diphosphate + H+ + NADPH <=> Dimethylallyl diphosphate + H2O + NADP+  (cytoplasm)
   Genes: WP_003094724.1 or CIA_RS07550

10. dimethylallyl-diphosphate:leachianone-G 2-dimethylallyltransferase
   Dimethylallyl diphosphate + Leachianone G <=> Diphosphate + Sophoraflavanone G  (cytoplasm)
   Genes: CIA_RS34915

11. 1-hydroxy-2-methyl-2-(E)-butenyl 4-diphosphate reductase (ipdp), EC 1.17.1.2
   1-hydroxy-2-methyl-2-(E)-butenyl 4-diphosphate + H+ + NADH => H2O + Isopentenyl diphosphate + NAD+  (cytoplasm)
   Genes: WP_003094724.1 or CIA_RS07550

12. all-trans-Heptaprenyltransferase, EC 2.5.1.90
   all-trans-Heptaprenyl diphosphate + Isopentenyl diphosphate => all-trans-Octaprenyl diphosphate + Diphosphate  (cytoplasm)

13. trans-hexaprenyltranstransferase, EC 2.5.1.30
   all-trans-Hexaprenyl diphosphate + Isopentenyl diphosphate => all-trans-Heptaprenyl diphosphate + Diphosphate  (cytoplasm)

14. Hexaprenyl-pyrophosphate-synthase, EC 2.5.1.83
   Farnesyl diphosphate + 3 Isopentenyl diphosphate => all-trans-Hexaprenyl diphosphate + 3 Diphosphate  (cytoplasm)

15. isopentenyl-diphosphateNAD(P)+ oxidoreductase, EC 1.17.1.2
   1-hydroxy-2-methyl-2-(E)-butenyl 4-diphosphate + H+ + NADPH => H2O + Isopentenyl diphosphate + NADP+  (cytoplasm)
   Genes: CIA_RS07550 or WP_003094724.1

16. S-prenyl-L-cysteine:oxygen oxidoreductase
   H2O + O2 + Prenyl-L-cysteine => L-cysteine + Hydrogen peroxide + Prenal  (cytoplasm)
   Genes: WP_003141761.1

17. solanesyl-diphosphate:4-hydroxybenzoate nonaprenyltransferase
   4-hydroxybenzoate + all-trans-Nonaprenyl diphosphate; solanesyl diphosphate <=> Nonaprenyl-4-hydroxybenzoate + Diphosphate  (cytoplasm)
   Genes: CIA_RS32830